Starch and sucrose metabolism - Klebsiella michiganensis M1
KEGG pathway kom00500
Organism: Klebsiella michiganensis M1 (Prokaryotes > Bacteria > Enterobacteria > Klebsiella)
Projected from a reference pathway through KEGG orthologs, so not all of it need apply to this organism.
Class: Metabolism > Carbohydrate metabolism

Trehalose biosynthesis, D-glucose-1P => trehalose (module M00565, complete in this genome):
1) D-Glucose 1-phosphate => ADP-glucose. ATP + D-Glucose 1-phosphate <=> Diphosphate + ADP-glucose (R00948, EC 2.7.7.27). Catalysed by glucose-1-phosphate adenylyltransferase: glgC (HR38_03295).
2) ADP-glucose => Amylose. ADP-glucose + Amylose <=> ADP + Amylose (R02421, EC 2.4.1.21). Catalysed by starch synthase: glgA (HR38_03290).
3) Amylose <=> Starch (R02110, EC 2.4.1.18). Catalysed by 1,4-alpha-glucan branching enzyme: HR38_03305.
4) Starch => Maltodextrin. Starch + n H2O <=> (n+1) Maltodextrin (R11261, EC 3.2.1.68). Catalysed by isoamylase: HR38_18770.
5) Maltodextrin <=> 1-alpha-D-[(1->4)-alpha-D-Glucosyl](n-1)-alpha-D-glucopyranoside (R01824, EC 5.4.99.15). Catalysed by (1->4)-alpha-D-glucan 1-alpha-D-glucosylmutase: HR38_18765.
6) 1-alpha-D-[(1->4)-alpha-D-Glucosyl](n-1)-alpha-D-glucopyranoside => alpha,alpha-Trehalose. 1-alpha-D-[(1->4)-alpha-D-Glucosyl](n-1)-alpha-D-glucopyranoside + H2O <=> alpha,alpha-Trehalose + Maltodextrin (R11256, EC 3.2.1.141). Catalysed by maltooligosyltrehalose trehalohydrolase: HR38_18760.

Glycogen degradation, glycogen => glucose-6P (module M00855, complete in this genome):
1) Starch => D-Glucose 1-phosphate. Starch + Orthophosphate <=> Amylose + D-Glucose 1-phosphate (R02111, EC 2.4.1.1). Catalysed by glycogen phosphorylase: HR38_03250, HR38_03285; 4-alpha-glucanotransferase: malQ (HR38_03245); pullulanase: HR38_10050; glycogen debranching enzyme: HR38_03300.
2) D-Glucose 1-phosphate <=> D-Glucose 6-phosphate (R08639, EC 5.4.2.2). Catalysed by phosphoglucomutase: HR38_13200.

Further reactions:
* D-Glucose 1-phosphate => UDP-glucose. UTP + D-Glucose 1-phosphate <=> Diphosphate + UDP-glucose (R00289, EC 2.7.7.9). Catalysed by UTP--glucose-1-phosphate uridylyltransferase: HR38_21340, HR38_23295.
* D-Glucose => D-Glucose 6-phosphate. ATP + D-Glucose <=> ADP + D-Glucose 6-phosphate (R00299, EC 2.7.1.2). Catalysed by glucokinase: glk (HR38_24865).
* alpha,alpha-Trehalose => D-Glucose. alpha,alpha-Trehalose + H2O <=> 2 D-Glucose (R00010, EC 3.2.1.28). Catalysed by alpha,alpha-trehalase: treF (HR38_03795), treA (HR38_21770).
* D-Glucose 6-phosphate <=> D-Fructose 6-phosphate (R00771, EC 5.3.1.9). Catalysed by glucose-6-phosphate isomerase: pgi (HR38_06850).
* UDP-glucose + D-Glucose 6-phosphate => alpha,alpha'-Trehalose 6-phosphate. UDP-glucose + alpha-D-Glucose 6-phosphate <=> UDP + alpha,alpha'-Trehalose 6-phosphate (R02737, EC 2.4.1.15). Catalysed by trehalose 6-phosphate synthase: HR38_22315.
* alpha,alpha'-Trehalose 6-phosphate => D-Glucose + D-Glucose 6-phosphate. H2O + alpha,alpha'-Trehalose 6-phosphate <=> D-Glucose + D-Glucose 6-phosphate (R00837, EC 3.2.1.122, 3.2.1.93). Catalysed by trehalose-6-phosphate hydrolase: HR38_07970; maltose-6'-phosphate glucosidase: HR38_04980, HR38_22860.
* alpha,alpha'-Trehalose 6-phosphate => alpha,alpha-Trehalose. alpha,alpha'-Trehalose 6-phosphate + H2O <=> alpha,alpha-Trehalose + Orthophosphate (R02778, EC 3.1.3.12). Catalysed by trehalose 6-phosphate phosphatase: HR38_22320.
* alpha,alpha-Trehalose => alpha,alpha'-Trehalose 6-phosphate. alpha,alpha-Trehalose + Protein N(pi)-phospho-L-histidine <=> alpha,alpha'-Trehalose 6-phosphate + Protein histidine (R02780, EC 2.7.1.201). Catalysed by sugar PTS system EIIA component: HR38_25015; trehalose PTS system EIIBC or EIIBCA component: HR38_07975.
* Cellobiose => D-Glucose. Cellobiose + H2O <=> 2 D-Glucose (R00306, EC 3.2.1.21). Catalysed by beta-glucosidase: HR38_16660, HR38_23740.
* Cellobiose => 6-Phospho-beta-D-glucosyl-(1,4)-D-glucose. Protein N(pi)-phospho-L-histidine + Cellobiose <=> Protein histidine + 6-Phospho-beta-D-glucosyl-(1,4)-D-glucose (R11172, EC 2.7.1.205). Catalysed by cellobiose PTS system EIIA component: HR38_06575, HR38_16495, HR38_04835, HR38_26870; cellobiose PTS system EIIB component: HR38_07955, HR38_06580, HR38_16485, HR38_04825, HR38_17340, HR38_26860; cellobiose PTS system EIIC component: HR38_07965, HR38_16490, HR38_19350, HR38_00135, HR38_26855, HR38_26865, HR38_08960.
* 6-Phospho-beta-D-glucosyl-(1,4)-D-glucose => D-Glucose 6-phosphate + D-Glucose. 6-Phospho-beta-D-glucosyl-(1,4)-D-glucose + H2O <=> D-Glucose + D-Glucose 6-phosphate (R00839, EC 3.2.1.86). Catalysed by 6-phospho-beta-glucosidase: HR38_07960, HR38_16505; 6-phospho-beta-glucosidase: HR38_00130, HR38_12085, HR38_00830, HR38_23790, HR38_13985, HR38_26755, HR38_26840.
* Cellodextrin => Cellobiose + D-Glucose. Cellodextrin + (n-2) H2O <=> (n-2) D-Glucose + Cellobiose (R02887, EC 3.2.1.21). Catalysed by beta-glucosidase: HR38_16660, HR38_23740.
* Starch <=> Dextrin + Maltose (R02112, EC 3.2.1.1). Catalysed by alpha-amylase: HR38_22460, malS (HR38_04150); maltose alpha-D-glucosyltransferase / alpha-amylase: HR38_20515.
* Maltose => D-Glucose. Maltose + H2O <=> 2 D-Glucose (R00028, EC 3.2.1.20). Catalysed by alpha-glucosidase: HR38_11230, HR38_14015.
* Maltose <=> alpha,alpha-Trehalose (R01557, EC 5.4.99.16). Catalysed by maltose alpha-D-glucosyltransferase / alpha-amylase: HR38_20515.
* Maltose => Maltose 6'-phosphate. Protein N(pi)-phospho-L-histidine + Maltose <=> Protein histidine + Maltose 6'-phosphate (R04111, EC 2.7.1.208). Catalysed by alpha-glucoside PTS system EIICB component: HR38_04585, HR38_04985, HR38_22865; sugar PTS system EIIA component: HR38_25015; maltose/glucose PTS system EIICB component: HR38_20220.
* Maltose 6'-phosphate => D-Glucose + D-Glucose 6-phosphate. H2O + Maltose 6'-phosphate <=> D-Glucose + D-Glucose 6-phosphate (R00838, EC 3.2.1.122). Catalysed by maltose-6'-phosphate glucosidase: HR38_04980, HR38_22860.
* Maltose => D-Glucose + Amylose. Amylose + n D-Glucose <=> n Maltose (R05196, EC 2.4.1.25). Catalysed by 4-alpha-glucanotransferase: malQ.
* Maltodextrin => Maltose. Maltodextrin + H2O <=> Maltose (R11262, EC 3.2.1.1). Catalysed by alpha-amylase: HR38_22460, malS; maltose alpha-D-glucosyltransferase / alpha-amylase: HR38_20515.
* Sucrose => D-Glucose + D-Fructose. Sucrose + H2O <=> D-Fructose + D-Glucose (R00801, EC 3.2.1.20, 3.2.1.26). Catalysed by alpha-glucosidase: HR38_11230, HR38_14015; beta-fructofuranosidase: HR38_12110, HR38_05690, HR38_00220.
* D-Fructose => D-Fructose 6-phosphate. ATP + D-Fructose <=> ADP + D-Fructose 6-phosphate (R00760, EC 2.7.1.4). Catalysed by fructokinase: HR38_12125, HR38_11190, HR38_19270, HR38_04605, HR38_26875.
* Sucrose => Sucrose 6-phosphate. Sucrose + Protein N(pi)-phospho-L-histidine <=> Sucrose 6-phosphate + Protein histidine (R00811, EC 2.7.1.211). Catalysed by sucrose PTS system EIIBCA or EIIBC component: HR38_12115.
* Sucrose 6-phosphate => D-Fructose + D-Glucose 6-phosphate. Sucrose 6-phosphate + H2O <=> D-Fructose + D-Glucose 6-phosphate (R03921, EC 3.2.1.26). Catalysed by beta-fructofuranosidase: HR38_12110, HR38_05690, HR38_00220.
* UDP-glucose => Cellulose. UDP-glucose + Cellulose <=> UDP + Cellulose (R02889, EC 2.4.1.12). Catalysed by cellulose synthase (UDP-forming): bcsA (HR38_03880).
* beta-D-Glucoside => D-Glucose. beta-D-Glucoside + H2O <=> D-Glucose + ROH (R03527, EC 3.2.1.21). Catalysed by beta-glucosidase: HR38_16660, HR38_23740.

Modules complete in this genome:
* Trehalose biosynthesis, D-glucose-1P => trehalose (M00565)
* Glycogen degradation, glycogen => glucose-6P (M00855)
* Glycogen biosynthesis, glucose-1P => glycogen/starch (M00854)
